Pyrimidine catabolism in Escherichia coli Jurua 18 11
Subsystem of AGORA2 Escherichia coli Jurua 18 11, a genome-scale metabolic model of Escherichia coli Jurua 18 11, version 2.01. It holds 16 reactions and 19 genes.

- 2-Deoxy-5-hydroxymethylcytidine-5-diphosphate + ATP <=> 2-Deoxy-5-hydroxymethylcytidine-5-triphosphate + ADP in the cytosol. ATP:2-deoxy-5-hydroxymethylcytidine-5-diphosphate phosphotransferase, encoded by WP_000963837.1.
- cytosine + H2O + H+ => Ammonium + uracil in the cytosol. Cytosine Deaminase (EC 3.5.4.1), encoded by WP_001299008.1 or ECJURUA1811_RS02175.
- phosphate + Uridine <=> alpha-D-Ribose 1-phosphate + uracil in the cytosol. Pyrimidine-Nucleoside Phosphorylase (Uracil) (EC 2.4.2.2, 2.4.2.3), encoded by ECJURUA1811_RS21580 or WP_000045180.1.
- dCTP + 2 H2O => dUMP + Ammonium + Diphosphate in the cytosol. dCTP aminohydrolase (dUMP-forming), encoded by ECJURUA1811_RS11870 or WP_000553555.1.
- dUMP + H2O => Deoxyuridine + phosphate in the cytosol. 5-Nucleotidase (dUMP) (EC 3.1.3.5, 3.1.3.89), encoded by ECJURUA1811_RS02885 or ECJURUA1811_RS14740.
- 5,6-dihydrouracil + H2O => N-carbamoyl-beta-alaninate + H+ in the cytosol. Dihydropyrimidinase (5, 6-Dihydrouracil) (EC 3.5.2.2), encoded by ECJURUA1811_RS01210 or ECJURUA1811_RS23340.
- 5,6-dihydrothymine + H2O => 3-Ureidoisobutyrate + H+ in the cytosol. Dihydropyrimidinase (Dihydrothymine) (EC 3.5.2.2), encoded by ECJURUA1811_RS01210 or ECJURUA1811_RS23340.
- dUTP + H2O => dUMP + H+ + Diphosphate in the cytosol. DUTP Diphosphatase (EC 3.6.1.-, 3.6.1.23, 3.6.1.9), encoded by (ECJURUA1811_RS20335 or WP_000976070.1) or (WP_001324525.1 or ECJURUA1811_RS16850 or WP_001281927.1).
- 5-Methylcytosine + H2O + H+ => Ammonium + Thymine in the cytosol. 5-Methylcytosine aminohydrolase (EC 3.5.4.1), encoded by ECJURUA1811_RS02175 or WP_001299008.1.
- phosphate + Thymidine <=> 2-Deoxy-D-ribose 1-phosphate + Thymine in the cytosol. Thymidine Phosphorylase (EC 2.4.2.2, 2.4.2.4), encoded by WP_000477811.1 or ECJURUA1811_RS24490.
- H2O + UMP => phosphate + Uridine in the cytosol. 5-Nucleotidase (UMP) (EC 3.1.3.5), encoded by ECJURUA1811_RS02885.
- dCMP + H2O => Deoxycytidine + phosphate in the cytosol. 5-Nucleotidase (dCMP) (EC 3.1.3.5, 3.1.3.89), encoded by ECJURUA1811_RS02885.
- Deoxycytidine + H2O + H+ => Deoxyuridine + Ammonium in the cytosol. Deoxycytidine Deaminase (EC 3.5.4.5), encoded by (ECJURUA1811_RS11870 or WP_000553555.1) or ECJURUA1811_RS03095.
- CMP + H2O => Cytidine + phosphate in the cytosol. 5-Nucleotidase (CMP) (EC 3.1.3.5, 3.1.3.91), encoded by ECJURUA1811_RS02885.
- Cytidine + H2O + H+ => Ammonium + Uridine in the cytosol. Cytidine Deaminase (EC 3.5.4.5), encoded by (ECJURUA1811_RS11870 or WP_000553555.1) or ECJURUA1811_RS03095.
- dTMP + H2O => phosphate + Thymidine in the cytosol. 5-Nucleotidase (dTMP) (EC 3.1.3.35, 3.1.3.5, 3.1.3.89), encoded by ECJURUA1811_RS02885.

Genes: WP_000963837.1, WP_001299008.1, ECJURUA1811_RS02175, ECJURUA1811_RS11870, WP_000553555.1, ECJURUA1811_RS03095, ECJURUA1811_RS01210, ECJURUA1811_RS23340, ECJURUA1811_RS20335, WP_000976070.1, WP_001324525.1, ECJURUA1811_RS16850, WP_001281927.1, ECJURUA1811_RS02885, ECJURUA1811_RS14740, ECJURUA1811_RS21580, WP_000045180.1, WP_000477811.1, ECJURUA1811_RS24490